One subsystem of 2014_05_05_dde_model (marichards/methanococcus), a genome-scale metabolic model of Methanococcus maripaludis S2: 18 reactions and 4 genes.
The model file names no subsystems; reactions are grouped by the subsystem or pathway that their identifiers have in BiGG, VMH, KEGG or MetaCyc, so a group may be only a fragment of its pathway.

1. 2-Dehydro-3-deoxy-D-octonate-8-phosphate, EC 2.5.1.55, 4.1.2.16
   H2O + Phosphoenolpyruvate + D-Arabinose5-phosphate => H + Phosphate + 3-Deoxy-D-manno-octulosonate8-phosphate  (cytosol)
   Genes: unknown gene

2. 3-Deoxy-D-manno-octulosonate-8-phosphate 8-phosphohydrolase, EC 3.1.3.45
   H2O + 3-Deoxy-D-manno-octulosonate8-phosphate => H + Phosphate + KDO  (cytosol)
   Genes: unknown gene

3. CTP:3-deoxy-D-manno-octulosonate cytidylyltransferase, EC 2.7.7.38
   CTP + KDO => PPi + CMP-KDO  (cytosol)
   Genes: unknown gene

4. 3-deoxy-D-manno-octulosonic acid transferase, EC 2.4.99.12
   Lipid_IVA + CMP-KDO => CMP + KDO-lipid_IVA  (cytosol)
   Genes: unknown gene

5. 3-deoxy-D-manno-octulosonic acid transferase, EC 2.4.99.13
   KDO-lipid_IVA + CMP-KDO => CMP + kdo2-lipid_iva  (cytosol)
   Genes: unknown gene

6. Endotoxin Synthesis (lauroyl transferase), EC 2.3.1.-, 2.3.1.241
   Dodecanoyl-ACP + kdo2-lipid_iva => ACP + Lauroyl-KDO2-lipid_IVA  (cytosol)
   Genes: unknown gene

7. Endotoxin Synthesis (myristoyl transferase), EC 2.3.1.-
   Lauroyl-KDO2-lipid_IVA + Myristoyl-ACP => ACP + kdo2-lipid_a  (cytosol)
   Genes: unknown gene

8. (R)-3-Hydroxytetradecanoly-[acyl-carrier-protein]:UDP-N-acetyl-, EC 2.3.1.129
   UDP-N-acetylglucosamine + HMA => ACP + UDP-3-O-beta-hydroxymyristoyl-N-acetylglucosamine  (cytosol)
   Genes: fig|267377.1.peg.350

9. UDP-3-O-acetylglucosamine deacetylase, EC 3.5.1.108
   H2O + UDP-3-O-beta-hydroxymyristoyl-N-acetylglucosamine => Acetate + UDP-3-O-beta-hydroxymyristoyl-D-glucosamine  (cytosol)
   Genes: unknown gene

10. UDP-3-O-(3-hydroxymyristoyl)glucosamine acyltransferase, EC 2.3.1.191
   HMA + UDP-3-O-beta-hydroxymyristoyl-D-glucosamine => H + ACP + UDP-2_3-bis3-hydroxytetradecanoylglucosamine  (cytosol)
   Genes: unknown gene

11. UDP-2,3-bis(3-hydroxytetradecanoyl)glucosamine diphosphatase, EC 3.6.1.54
   H2O + UDP-2_3-bis3-hydroxytetradecanoylglucosamine => UMP + Lipid_X  (cytosol)
   Genes: unknown gene

12. UDP-2,3-bis(3-hydroxytetradecanoyl)-beta-D-glucosamine:2,3-bis-(3-, EC 2.4.1.182
   Lipid_X + UDP-2_3-bis3-hydroxytetradecanoylglucosamine => UDP + Lipid_A_disaccharide  (cytosol)
   Genes: unknown gene

13. ATP:2,3,2',3'-tetrakis(3-hydroxytetradecanoyl)-D-glucosaminyl-beta-, EC 2.7.1.130
   ATP + Lipid_A_disaccharide => ADP + Lipid_IVA  (cytosol)
   Genes: unknown gene

14. sedoheptulose 7-phosphate isomerase, EC 5.3.1.28
   Sedoheptulose7-phosphate => D-Glycero-D-manno-heptose7-phosphate  (cytosol)
   Genes: unknown gene

15. D-glycero-D-manno-heptose 7-phosphate kinase, EC 2.7.1.167
   ATP + D-Glycero-D-manno-heptose7-phosphate => ADP + D-Glycero-D-manno-heptose1-7-bisphosphate  (cytosol)
   Genes: unknown gene

16. D-glycero-D-manno-heptose 1,7-bisphosphate phosphatase, EC 3.1.3.82
   H2O + D-Glycero-D-manno-heptose1-7-bisphosphate => H + Phosphate + D-Glycero-D-manno-heptose1-phosphate  (cytosol)
   Genes: fig|267377.1.peg.359 and fig|267377.1.peg.1170 and fig|267377.1.peg.590

17. D-glycero-D-manno-hepose 1-phosphate adenyltransferase, EC 2.7.7.70
   ATP + D-Glycero-D-manno-heptose1-phosphate => PPi + ADP-D-glycero-D-manno-heptose  (cytosol)
   Genes: unknown gene

18. ADP-D-glycero-D-manno-heptose 6-epimerase, EC 5.1.3.20
   ADP-D-glycero-D-manno-heptose => ADP-L-glycero-D-manno-heptose  (cytosol)
   Genes: unknown gene

Subsystem: Lipopolysaccharide biosynthesis